One subsystem of EMBL GEMs Rhodopseudomonas palustris HaA2, a genome-scale metabolic model of Rhodopseudomonas palustris HaA2: 8 reactions and 5 genes.
The model file names no subsystems; reactions are grouped by the subsystem or pathway that their identifiers have in BiGG, VMH, KEGG or MetaCyc, so a group may be only a fragment of its pathway.

reaction | equation | compartment | EC | gene rule | PMID
Citramalate synthase | Acetyl-CoA + H2O + Pyruvate => CoA + H+ + Citramalate | cytosol | - | WP_011442251.1 | -
Citramalate dehydratase | Citramalate <=> H2O + Citraconate | cytosol | - | - | -
3-methylmalate hydratase | H2O + Citraconate <=> D-erythro-3-Methylmalate | cytosol | 4.2.1.35 | - | -
3-methylmalate dehydrogenase | NAD+ + D-erythro-3-Methylmalate => H+ + NADH + 2-methyl-3-oxosuccinate | cytosol | 1.1.1 | WP_011439236.1 | -
2-methyl-3-oxosuccinate decarboxylation | H+ + 2-methyl-3-oxosuccinate => 2-Oxobutanoate + CO2 | cytosol | 4.1.1.3 | none (spontaneous) | -
Ornithine transacetylase | N2-Acetyl-L-ornithine + L-Glutamate <=> N-Acetyl-L-glutamate + Ornithine | cytosol | 2.3.1.35 | WP_011438932.1 or WP_011441020.1 | -
Phenylacetate-CoA ligase (hydroxyphenylacetate) | ATP + CoA + 4-Hydroxyphenylacetate => AMP + Diphosphate + 4 Hydroxyphenylacetyl CoA C29H42N7O18P3S | cytosol | 6.2.1.- | WP_011440136.1 | -
Phenylacetate-CoA ligase (indoleacetate) | ATP + CoA + Indole 3 acetate => AMP + Diphosphate + S-2-(indol-3-yl)acetyl-CoA | cytosol | - | WP_011440136.1 | -

Genes: WP_011439236.1, WP_011442251.1, WP_011438932.1, WP_011441020.1, WP_011440136.1

Subsystem: Amino Acid Metabolism